One subsystem of Listeria_monocytogenes_J0161_FSL_R2_499 (opencobra/cobratoolbox), a genome-scale metabolic model of Listeria monocytogenes J0161: 11 reactions and 12 genes.

reaction | equation | compartment | EC | gene rule | PMID
adenylsuccinate lyase | N6-(1,2-Dicarboxyethyl)-AMP <=> AMP + Fumarate | cytosol | 4.3.2.2 | 393130.11.peg.1819 | -
adenylosuccinate lyase | (S)-2-[5-Amino-1-(5-phospho-D-ribosyl)imidazole-4-carboxamido]succinate <=> Fumarate + 5-Amino-1-(5-Phospho-D-ribosyl)imidazole-4-carboxamide | cytosol | 4.3.2.2 | 393130.11.peg.1819 | -
phosphoribosylaminoimidazolecarboxamide formyltransferase | 5-Amino-1-(5-Phospho-D-ribosyl)imidazole-4-carboxamide + 10-Formyltetrahydrofolate <=> 5-Formamido-1-(5-phospho-D-ribosyl)imidazole-4-carboxamide + 5,6,7,8-Tetrahydrofolate | cytosol | 2.1.2.3 | 393130.11.peg.1811 | -
IMP cyclohydrolase | H2O + IMP <=> 5-Formamido-1-(5-phospho-D-ribosyl)imidazole-4-carboxamide | cytosol | 2.1.2.3, 3.5.4.10 | 393130.11.peg.1811 | -
glutamine phosphoribosyldiphosphate amidotransferase | H2O + L-glutamine + 5-Phospho-alpha-D-ribose 1-diphosphate => Diphosphate + L-glutamate(1-) + 5-Phospho-beta-D-ribosylamine | cytosol | 2.4.2.14 | 393130.11.peg.1814 | -
phosphoribosylglycinamide synthetase | ATP + Glycine + 5-Phospho-beta-D-ribosylamine => H+ + phosphate + ADP + N1-(5-Phospho-D-ribosyl)glycinamide | cytosol | - | 393130.11.peg.1810 | -
phosphoribosylglycinamide formyltransferase, irreversible | 10-Formyltetrahydrofolate + N1-(5-Phospho-D-ribosyl)glycinamide => H+ + 5,6,7,8-Tetrahydrofolate + N2-Formyl-N1-(5-phospho-D-ribosyl)glycinamide | cytosol | - | 393130.11.peg.1812 | -
phosphoribosylformylglycinamidine synthase | H2O + ATP + L-glutamine + N2-Formyl-N1-(5-phospho-D-ribosyl)glycinamide => H+ + phosphate + L-glutamate(1-) + ADP + 2-(Formamido)-N1-(5-phospho-D-ribosyl)acetamidine | cytosol | 6.3.5.3 | (393130.11.peg.1817 and 393130.11.peg.1816) or 393130.11.peg.1815 | -
phosphoribosylaminoimidazole synthase | ATP + 2-(Formamido)-N1-(5-phospho-D-ribosyl)acetamidine => 2 H+ + phosphate + 5-amino-1-(5-phospho-D-ribosyl)imidazole + ADP | cytosol | 6.3.3.1 | 393130.11.peg.1813 | -
Phosphoribosylaminoimidazole carboxylase | 5-amino-1-(5-phospho-D-ribosyl)imidazole + ATP + Bicarbonate => H+ + phosphate + 5-amino-1-(5-phospho-D-ribosyl)imidazole-4-carboxylate + ADP | cytosol | - | 393130.11.peg.1821 and 393130.11.peg.1820 | -
phosphoribosylaminoimidazolesuccinocarboxamide synthase | 5-amino-1-(5-phospho-D-ribosyl)imidazole-4-carboxylate + ATP + L-aspartate(1-) => H+ + phosphate + ADP + (S)-2-[5-Amino-1-(5-phospho-D-ribosyl)imidazole-4-carboxamido]succinate | cytosol | 6.3.2.6 | 393130.11.peg.1818 | -

Genes: 393130.11.peg.1819, 393130.11.peg.1811, 393130.11.peg.1821, 393130.11.peg.1820, 393130.11.peg.1812, 393130.11.peg.1814, 393130.11.peg.1810, 393130.11.peg.1813, 393130.11.peg.1818, 393130.11.peg.1817, 393130.11.peg.1816, 393130.11.peg.1815

Subsystem: Purine synthesis